Biosynthesis of vancomycin group antibiotics - Lactobacillus amylovorus GRL 1112
KEGG pathway lam01055
Organism: Lactobacillus amylovorus GRL 1112 (Prokaryotes > Bacteria > Bacilli > Lactobacillus)
Projected from a reference pathway through KEGG orthologs, so not all of it need apply to this organism.
Class: Metabolism > Metabolism of terpenoids and polyketides

## Reactions
  dTDP-glucose => dTDP-4-oxo-6-deoxy-D-glucose. dTDP-glucose <=> dTDP-4-oxo-6-deoxy-D-glucose + H2O (R06513, EC 4.2.1.46). Catalysed by dTDP-glucose 4,6-dehydratase: LA2_09615.
  (S)-4-Hydroxymandelate => 4-Hydroxyphenylglyoxylate. (S)-4-Hydroxymandelate + Oxygen <=> 4-Hydroxyphenylglyoxylate + Hydrogen peroxide (R06633, EC 1.1.3.46). Catalysed by 4-hydroxymandelate oxidase: LA2_08960.
